One subsystem of AGORA2 Clostridiaceae nov ERR2221330, a genome-scale metabolic model of Clostridiaceae nov ERR2221330, version 2.01: 3 reactions and 8 genes.

1. Superoxide Dismutase, EC 1.15.1.1
   2 H+ + 2 superoxide → Hydrogen peroxide + O2  (cytosol)
   Genes: (ERR2221330.contigs.RAST.CDS.3611 or ERR2221330.contigs.RAST.CDS.1952) or ERR2221330.contigs.RAST.CDS.3465

2. hydrogen peroxide reductase (thioredoxin), EC 1.11.1.7
   Hydrogen peroxide + Reduced thioredoxin → 2 H2O + Oxidized thioredoxin  (cytosol)
   Genes: ERR2221330.contigs.RAST.CDS.4584 or ERR2221330.contigs.RAST.CDS.2070 or ERR2221330.contigs.RAST.CDS.1975 or ERR2221330.contigs.RAST.CDS.2897

3. Hydrogen-Peroxide:Hydrogen-Peroxide Oxidoreductase Ec:1.11.1.6
   2 Hydrogen peroxide → 2 H2O + O2  (cytosol)
   Genes: ERR2221330.contigs.RAST.CDS.3512

Subsystem: ROS detoxification